Central Metabolism in an organism or community that the file does not name
Subsystem of SRR9220282.asm1 (Gibbons-Lab/2021_microbiome_course_data), a genome-scale metabolic model of an organism or community that the file does not name. It holds 7 reactions and 6 genes.
The model file names no subsystems; reactions are grouped by the subsystem or pathway that their identifiers have in BiGG, VMH, KEGG or MetaCyc, so a group may be only a fragment of its pathway.

1. 1,3-propanediol dehydrogenase (13PPDH), EC 1.1.1.202
   3-Hydroxypropanal + H+ + NADH ⇌ 1,3-Propanediol + NAD+  (cytosol)
   Genes: k141_78_7 or k141_8_43
   Rhea 23188, 23189; KEGG R03119; MetaNetX MNXR94691

2. Oxidative decarboxylation of acetolacate chemical (ALOX)
   (S)-2-Acetolactate + H+ + 0.5 O2 → CO2 + Diacetyl + H2O  (cytosol)

3. Isobutyryl-CoA mutase (IBTMr), EC 5.4.99.13
   Butanoyl-CoA ⇌ Isobutyryl-CoA  (cytosol)
   Rhea 13141, 13142; KEGG R01181; MetaNetX MNXR100777

4. Inositol 2-dehydrogenase (INS2D), EC 1.1.1.18
   Myo-Inositol + NAD+ → 2-Inosose + H+ + NADH  (cytosol)
   Genes: k141_54_67 or k141_60_8
   Rhea 16949, 16950; KEGG R01183; MetaNetX MNXR100842

5. 3-oxoacid CoA-transferase (Succinyl-CoA: acetoacetate) (OCOAT1), EC 2.8.3.5
   Acetoacetate + Succinyl-CoA ⇌ Acetoacetyl-CoA + Succinate  (cytosol)
   Rhea 25480, 25481; KEGG R00410; MetaNetX MNXR102148

6. Fumarate reductase / succinate dehydrogenase (irreversible) (periplasmic, membrane potential dissipating) (FRD2rpp)
   2 H+ [periplasm] + Menaquinone 8 [cytosol] + Succinate [cytosol] → Fumarate [cytosol] + 2 H+ [cytosol] + Menaquinol 8 [cytosol]
   Genes: k141_75_102
   MetaNetX MNXR99638

7. Pyruvate,phosphate dikinase. (PPDK), EC 2.7.9.1
   ATP + Phosphate + Pyruvate → AMP + H+ + Phosphoenolpyruvate + Diphosphate  (cytosol)
   Genes: k141_61_3
   Rhea 10756, 10757; KEGG R00206; MetaNetX MNXR103107

Genes: k141_78_7, k141_8_43, k141_75_102, k141_54_67, k141_60_8, k141_61_3